1658109.0 (lanl/friendlyNets): Starch and sucrose metabolism
Organism: Candidatus Stoquefichus sp. SB1
8 reactions and 11 genes.
The model file names no subsystems; reactions are grouped by the subsystem or pathway that their identifiers have in BiGG, VMH, KEGG or MetaCyc, so a group may be only a fragment of its pathway.

1. ATP:alpha-D-glucose-1-phosphate adenylyltransferase, EC 2.7.7.27
   ATP + Glucose-1-phosphate => ADPglucose + PPi  (cytosol)
   Genes: WP_050637534.1 and WP_050637535.1

2. Maltose:phosphate 1-beta-D-glucosyltransferase, EC 2.4.1.8
   Phosphate + Maltose <=> beta-D-Glucose 1-phosphate + D-Glucose  (cytosol)
   Genes: WP_050637866.1

3. Amylomaltase (maltotetraose), EC 2.4.1.25, 2.4.1.8, 3.2.1.20
   Maltose + Maltotetraose <=> D-Glucose + Maltopentaose  (cytosol)
   Genes: WP_050635470.1

4. Amylomaltase (maltopentaose), EC 2.4.1.25, 2.4.1.8, 3.2.1.20
   Maltose + Maltopentaose <=> Maltohexaose + D-Glucose  (cytosol)
   Genes: WP_050635470.1

5. alpha,alpha-Trehalose-6-phosphate phosphoglucohydrolase, EC 3.2.1.122, 3.2.1.93
   Trehalose 6-phosphate + H2O <=> D-glucose-6-phosphate + D-Glucose  (cytosol)
   Genes: WP_050637169.1

6. Amylomaltase (maltotriose), EC 2.4.1.25, 2.4.1.8, 3.2.1.20
   Amylotriose + Maltose <=> D-Glucose + Maltotetraose  (cytosol)
   Genes: WP_050635470.1

7. Maltose-6'-phosphate 6-phosphoglucohydrolase, EC 3.2.1.122
   H2O + maltose-6-phosphate => D-Glucose + D-glucose-6-phosphate  (cytosol)
   Genes: WP_050636053.1

8. cellobiose glucohydrolase, EC 3.2.1.21, 3.2.1.74
   CELB + H2O => 2 D-Glucose  (cytosol)
   Genes: WP_050637504.1 or WP_050637651.1 or WP_050637788.1 or WP_050638391.1 or WP_050635482.1